# Cardiolipin Biosynthesis CL(14:1(9Z)/16:1(11Z)/18:1(9Z)/24:0) (SMP0010302, PW011160)

Organism: Saccharomyces cerevisiae
Category: Metabolic

## Reactions and transport
1. Hydrogen Ion + Glycerone phosphate + NADPH => NADP + Glycerol 3-phosphate
2. (2E)-Hexadecenoyl-CoA + Glycerol 3-phosphate => Coenzyme A + 1-palmitoylglycerol 3-phosphate; enzyme: Glycerol-3-phosphate O-acyltransferase (GPT2, SCT1)
3. Palmityl-CoA + 1-palmitoylglycerol 3-phosphate => Coenzyme A + PA(14:1(9Z)/16:1(11Z)); enzyme: oleoyl-CoA: lysophosphatidate acyltransferase (LOA1, ALE1, TGL4, SLC1, TGL5)
4. Transport: PA(14:1(9Z)/16:1(11Z)) [Mitochondrial Outer Membrane] => PA(14:1(9Z)/16:1(11Z)) [Inner Membrane]; transporter: Ups1/Mdm35p heterodimer (UPS1, MDM35)
5. Transport: PA(14:1(9Z)/16:1(11Z)) [Endoplasmic Reticulum] => PA(14:1(9Z)/16:1(11Z)) [Mitochondrial Outer Membrane]; transporter: ERMES COMPLEX (MMM1, MDM12, MDM10, MDM34)
6. Cytidine triphosphate + Hydrogen Ion + PA(14:1(9Z)/16:1(11Z)) => Pyrophosphate + CDP-DG(14:1(9Z)/16:1(11Z)); enzyme: Phosphatidate cytidylyltransferase (CDS1, TAM41); EC 2.7.7.41
7. CDP-DG(14:1(9Z)/16:1(11Z)) + Glycerol 3-phosphate => Cytidine monophosphate + Hydrogen Ion + PGP(14:1(9Z)/16:1(11Z)); enzyme: CDP-diacylglycerol--glycerol-3-phosphate 3-phosphatidyltransferase (PGS1); EC 2.7.8.5
8. Water + PGP(14:1(9Z)/16:1(11Z)) => PG(14:1(9Z)/16:1(11Z)) + Phosphate; enzyme: Phosphatidylglycerophosphatase GEP4, mitochondrial (GEP4); EC 3.1.3.27
9. PG(14:1(9Z)/16:1(11Z)) + CDP-DG(18:1(9Z)/24:0) => Cytidine monophosphate + CL(14:1(9Z)/16:1(11Z)/18:1(9Z)/24:0) + Hydrogen Ion; enzyme: Cardiolipin synthase (CMP-forming) (CRD1); EC 2.7.8.41
10. CL(14:1(9Z)/16:1(11Z)/18:1(9Z)/24:0) => CL(14:1(9Z)/16:1(11Z)/18:1(9Z)/24:0) (the change is not specified)
11. CL(14:1(9Z)/16:1(11Z)/18:1(9Z)/24:0) => 1-MLCL(0:0/16:0/16:0/16:0); enzyme: lipase Cldp1 (CENPK1137D_3078)
12. 1-MLCL(0:0/16:0/16:0/16:0) => 2-MLCL(16:0/16:0/16:0/0:0)
13. 2-MLCL(16:0/16:0/16:0/0:0) => 2-MLCL(16:0/16:0/16:0/0:0) (the change is not specified)
14. 2-MLCL(16:0/16:0/16:0/0:0) => CL(14:1(9Z)/16:1(11Z)/18:1(9Z)/24:0); enzyme: transacylase Taz1p (CENPK1137D_1833)

## Proteins
Glycerol-3-phosphate O-acyltransferase 2 (GPT2, P36148); Glycerol-3-phosphate O-acyltransferase 1 (SCT1, P32784); acyl-CoA:lyso-phospholipid acyltransferase (ALE1, Q08548); Probable 1-acyl-sn-glycerol-3-phosphate acyltransferase (SLC1, P33333); Lipase 4 (TGL4, P36165); Lysophosphatidic acid:oleoyl-CoA acyltransferase 1 (LOA1, Q06508); Lipase 5 (TGL5, Q12043); CDP-diacylglycerol--glycerol-3-phosphate 3-phosphatidyltransferase (PGS1, P25578); Phosphatidate cytidylyltransferase, mitochondrial (TAM41, P53230); Phosphatidylglycerophosphatase GEP4, mitochondrial (GEP4, P38812); Protein UPS1, mitochondrial (UPS1, Q05776); Mitochondrial distribution and morphology protein 34 (MDM34, P53083); Phosphatidate cytidylyltransferase (CDS1, P38221); Mitochondrial distribution and morphology protein 35 (MDM35, O60200); Maintenance of mitochondrial morphology protein 1 (MMM1, P41800); Mitochondrial distribution and morphology protein 10 (MDM10, P18409); Mitochondrial distribution and morphology protein 12 (MDM12, Q92328); Cardiolipin synthase (CMP-forming) (CRD1, Q07560); lipase Cldp1 (CENPK1137D_3078, N1P9W4); transacylase Taz1p (CENPK1137D_1833, N1NWI7)

## Metabolites
(2E)-Hexadecenoyl-CoA; 1-MLCL(0:0/16:0/16:0/16:0); 1-palmitoylglycerol 3-phosphate; 2-MLCL(16:0/16:0/16:0/0:0); CDP-DG(14:1(9Z)/16:1(11Z)); CDP-DG(18:1(9Z)/24:0); CL(14:1(9Z)/16:1(11Z)/18:1(9Z)/24:0); Coenzyme A; Cytidine monophosphate; Cytidine triphosphate; Glycerol 3-phosphate; Glycerone phosphate; Hydrogen Ion; NADP; NADPH; PA(14:1(9Z)/16:1(11Z)); PG(14:1(9Z)/16:1(11Z)); PGP(14:1(9Z)/16:1(11Z)); Palmityl-CoA; Phosphate; Pyrophosphate; Water

## Summary
The biosynthesis of cardiolipin (CL) begins in the endoplasmic reticulum. Glycerone phosphate interacts with an NADPH resulting in the release of NADP and glycerol 3-phosphate. Glycerol 3-phosphate reacts with glycerol-3-phosphate O-acyltransferase resulting in the release of 1-acyl-sn-glycerol 3-phosphate (lysophosphatidic acid or LysoPA). The resulting compound reacts with an acyl-CoA via lysophosphatidate acyltransferase, resulting in the release of a phosphatidic acid (PA or 1,2-diacyl-sn-glycerol 3-phosphate). Phosphatidic acid is transported to the mitochondrial outer membrane. Once in, it gets transported into the mitochondrial inner membrane. The phosphatidic acid reacts with cytidine triphosphate through a phosphatidate cytidyltransferase resulting in the release of a CDP-diacylglycerol (CDP-DG). The resulting compound reacts with a glycerol 3-phosphate through a CDP-diacylglycerol-glycerol-3-phosphate 3-phosphatidyltransferase resulting in the release of cytidine monophosphate and phosphatidylglycerophosphate (PGP). PGP reacts with phosphatidylglycerophosphatase GEP4 resulting in the release of phosphatidylglycerol (PG). PG reacts with a CDP-DG through a cardiolipin synthase resulting in the release of CL and cytidine monophosphate. Cardiolipin remodelling begins with the removal of an acyl chain to form 1-monolysocardiolipin (1-MLCL) via the lipase Cld1p. This is followed by the enzyme Taz1p transferring an acyl chain from a phospholipid (e.g. phosphatidylcholine) to reform cardiolipin.